One subsystem of iJO1366 (lolmomarchal/BMI_206_project), a genome-scale metabolic model of Escherichia coli str. K-12 substr. MG1655: 41 reactions and 15 genes.

1. acyl-CoA dehydrogenase (butanoyl-CoA), EC 1.3.99.2
   butyryl-CoA(4-) + FAD ⇌ crotonoyl-CoA(4-) + FADH2(2-)  (cytoplasm)
   Genes: fadE

2. 3-hydroxyacyl-CoA dehydratase (3-hydroxybutanoyl-CoA), EC 4.2.1.17
   (S)-3-hydroxybutanoyl-CoA(4-) ⇌ crotonoyl-CoA(4-) + H2O  (cytoplasm)
   Genes: fadB or fadJ

3. acyl-CoA dehydrogenase (hexanoyl-CoA), EC 1.3.99.3
   FAD + hexanoyl-CoA(4-) ⇌ FADH2(2-) + trans-hex-2-enoyl-CoA(4-)  (cytoplasm)
   Genes: fadE

4. acyl-CoA dehydrogenase (octanoyl-CoA), EC 1.3.99.3
   FAD + octanoyl-CoA(4-) ⇌ FADH2(2-) + trans-oct-2-enoyl-CoA(4-)  (cytoplasm)
   Genes: fadE

5. acyl-CoA dehydrogenase (decanoyl-CoA), EC 1.3.99.3
   decanoyl-CoA(4-) + FAD ⇌ trans-dec-2-enoyl-CoA(4-) + FADH2(2-)  (cytoplasm)
   Genes: fadE

6. 3-hydroxyacyl-CoA dehydratase (3-hydroxydecanoyl-CoA), EC 4.2.1.17
   (S)-3-hydroxydecanoyl-CoA(4-) ⇌ trans-dec-2-enoyl-CoA(4-) + H2O  (cytoplasm)
   Genes: fadB or fadJ

7. acyl-CoA dehydrogenase (dodecanoyl-CoA), EC 1.3.99.3
   lauroyl-CoA(4-) + FAD ⇌ trans-dodec-2-enoyl-CoA(4-) + FADH2(2-)  (cytoplasm)
   Genes: fadE

8. 3-hydroxyacyl-CoA dehydratase (3-hydroxydodecanoyl-CoA), EC 4.2.1.17
   (S)-3-hydroxylauroyl-CoA(4-) ⇌ trans-dodec-2-enoyl-CoA(4-) + H2O  (cytoplasm)
   Genes: fadB or fadJ

9. acyl-CoA dehydrogenase (tetradecanoyl-CoA), EC 1.3.99.3
   FAD + myristoyl-CoA(4-) ⇌ FADH2(2-) + trans-tetradec-2-enoyl-CoA(4-)  (cytoplasm)
   Genes: fadE

10. acyl-CoA dehydrogenase (hexadecanoyl-CoA), EC 1.3.99.3
   FAD + palmitoyl-CoA(4-) ⇌ FADH2(2-) + (E)-hexadec-2-enoyl-CoA(4-)  (cytoplasm)
   Genes: fadE

11. acyl-CoA dehydrogenase (octadecanoyl-CoA), EC 1.3.99.3
   FAD + stearoyl-CoA(4-) ⇌ FADH2(2-) + trans-2-octadecenoyl-CoA(4-)  (cytoplasm)
   Genes: fadE

12. 3-cis-2-trans-enoyl-CoA isomerase, EC 5.3.3.8
   oleoyl-CoA(4-) ⇌ trans-2-octadecenoyl-CoA(4-)  (cytoplasm)
   Genes: fadB

13. 3-hydroxyacyl-CoA dehydratase (3-hydroxyoctadecanoyl-CoA), EC 4.2.1.17
   (3S)-3-hydroxyoctadecanoyl-CoA(4-) ⇌ H2O + trans-2-octadecenoyl-CoA(4-)  (cytoplasm)
   Genes: fadB or fadJ

14. 3-cis-2-trans-enoyl-CoA isomerase, EC 5.3.3.8
   palmitoleoyl-CoA(4-) ⇌ (E)-hexadec-2-enoyl-CoA(4-)  (cytoplasm)
   Genes: fadB

15. 3-hydroxyacyl-CoA dehydratase (3-hydroxyhexadecanoyl-CoA), EC 4.2.1.17
   (S)-3-hydroxypalmitoyl-CoA(4-) ⇌ H2O + (E)-hexadec-2-enoyl-CoA(4-)  (cytoplasm)
   Genes: fadB or fadJ

16. 3-cis-2-trans-enoyl-CoA isomerase, EC 5.3.3.8
   (9Z)-myristoleoyl-CoA(4-) ⇌ trans-tetradec-2-enoyl-CoA(4-)  (cytoplasm)
   Genes: fadB

17. 3-hydroxyacyl-CoA dehydratase (3-hydroxytetradecanoyl-CoA), EC 4.2.1.17
   (S)-3-hydroxytetradecanoyl-CoA(4-) ⇌ H2O + trans-tetradec-2-enoyl-CoA(4-)  (cytoplasm)
   Genes: fadB or fadJ

18. 3-hydroxyacyl-CoA dehydratase (3-hydroxyoctanoyl-CoA), EC 4.2.1.17
   (S)-3-hydroxyoctanoyl-CoA(4-) ⇌ H2O + trans-oct-2-enoyl-CoA(4-)  (cytoplasm)
   Genes: fadB or fadJ

19. 3-hydroxyacyl-CoA dehydratase (3-hydroxyhexanoyl-CoA), EC 4.2.1.17
   (S)-3-hydroxyhexanoyl-CoA(4-) ⇌ H2O + trans-hex-2-enoyl-CoA(4-)  (cytoplasm)
   Genes: fadB or fadJ

20. acetyl-CoA C-acetyltransferase, EC 2.3.1.9
   2 acetyl-CoA(4-) ⇌ acetoacetyl-CoA(4-) + coenzyme A(4-)  (cytoplasm)
   Genes: atoB or fadI or fadA

21. 3-hydroxyacyl-CoA dehydrogenase (acetoacetyl-CoA), EC 1.1.1.35
   acetoacetyl-CoA(4-) + hydron + NADH(2-) ⇌ (S)-3-hydroxybutanoyl-CoA(4-) + NAD(1-)  (cytoplasm)
   Genes: fadB or fadJ

22. 3-hydroxyacyl-CoA dehydrogenase (3-oxohexanoyl-CoA), EC 1.1.1.35
   3-oxohexanoyl-CoA(4-) + hydron + NADH(2-) ⇌ (S)-3-hydroxyhexanoyl-CoA(4-) + NAD(1-)  (cytoplasm)
   Genes: fadB or fadJ

23. 3-hydroxyacyl-CoA dehydrogenase (3-oxooctanoyl-CoA), EC 1.1.1.35
   3-oxooctanoyl-CoA(4-) + hydron + NADH(2-) ⇌ (S)-3-hydroxyoctanoyl-CoA(4-) + NAD(1-)  (cytoplasm)
   Genes: fadB or fadJ

24. 3-hydroxyacyl-CoA dehydrogenase (3-oxodecanoyl-CoA), EC 1.1.1.35
   3-oxodecanoyl-CoA(4-) + hydron + NADH(2-) ⇌ (S)-3-hydroxydecanoyl-CoA(4-) + NAD(1-)  (cytoplasm)
   Genes: fadB or fadJ

25. 3-hydroxyacyl-CoA dehydrogenase (3-oxododecanoyl-CoA), EC 1.1.1.35
   3-oxolauroyl-CoA(4-) + hydron + NADH(2-) ⇌ (S)-3-hydroxylauroyl-CoA(4-) + NAD(1-)  (cytoplasm)
   Genes: fadB or fadJ

26. 3-hydroxyacyl-CoA dehydrogenase (3-oxotetradecanoyl-CoA), EC 1.1.1.35
   3-oxotetradecanoyl-CoA(4-) + hydron + NADH(2-) ⇌ (S)-3-hydroxytetradecanoyl-CoA(4-) + NAD(1-)  (cytoplasm)
   Genes: fadB or fadJ

27. 3-hydroxyacyl-CoA dehydrogenase (3-oxohexadecanoyl-CoA), EC 1.1.1.35
   3-oxopalmitoyl-CoA(4-) + hydron + NADH(2-) ⇌ (S)-3-hydroxypalmitoyl-CoA(4-) + NAD(1-)  (cytoplasm)
   Genes: fadB or fadJ

28. 3-hydroxyacyl-CoA dehydrogenase (3-oxooctadecanoyl-CoA), peroxisomal, EC 1.1.1.35
   3-Oxooctadecanoyl-CoA + hydron + NADH(2-) ⇌ (3S)-3-hydroxyoctadecanoyl-CoA(4-) + NAD(1-)  (cytoplasm)
   Genes: fadB or fadJ

29. acetyl-CoA C-acyltransferase (butanoyl-CoA) (r), EC 2.3.1.16
   acetyl-CoA(4-) + butyryl-CoA(4-) ⇌ 3-oxohexanoyl-CoA(4-) + coenzyme A(4-)  (cytoplasm)
   Genes: fadI or fadA

30. acetyl-CoA C-acyltransferase (hexanoyl-CoA) (r), EC 2.3.1.16
   acetyl-CoA(4-) + hexanoyl-CoA(4-) ⇌ 3-oxooctanoyl-CoA(4-) + coenzyme A(4-)  (cytoplasm)
   Genes: fadI or fadA

31. acetyl-CoA C-acyltransferase (octanoyl-CoA) (r), EC 2.3.1.16
   acetyl-CoA(4-) + octanoyl-CoA(4-) ⇌ 3-oxodecanoyl-CoA(4-) + coenzyme A(4-)  (cytoplasm)
   Genes: fadI or fadA

32. acetyl-CoA C-acyltransferase (decanoyl-CoA) (r), EC 2.3.1.16
   acetyl-CoA(4-) + decanoyl-CoA(4-) ⇌ 3-oxolauroyl-CoA(4-) + coenzyme A(4-)  (cytoplasm)
   Genes: fadI or fadA

33. acetyl-CoA C-acyltransferase (dodecanoyl-CoA) (r), EC 2.3.1.16
   acetyl-CoA(4-) + lauroyl-CoA(4-) ⇌ 3-oxotetradecanoyl-CoA(4-) + coenzyme A(4-)  (cytoplasm)
   Genes: fadI or fadA

34. acetyl-CoA C-acyltransferase (tetradecanoyl-CoA) (r), EC 2.3.1.16
   acetyl-CoA(4-) + myristoyl-CoA(4-) ⇌ 3-oxopalmitoyl-CoA(4-) + coenzyme A(4-)  (cytoplasm)
   Genes: fadI or fadA

35. acetyl-CoA acyltransferase (hexadecanoyl-CoA), (r), EC 2.3.1.16
   3-Oxooctadecanoyl-CoA + coenzyme A(4-) ⇌ acetyl-CoA(4-) + palmitoyl-CoA(4-)  (cytoplasm)
   Genes: fadI or fadA

36. acetyl-CoA carboxylase, EC 6.4.1.2
   acetyl-CoA(4-) + ATP(4-) + hydrogencarbonate → ADP(3-) + hydron + malonyl-CoA(5-) + phosphate  (cytoplasm)
   Genes: accA and accD and accB and accC

37. beta-ketoacyl-ACP synthase, EC 2.3.1.41
   Acetyl-ACP + hydron + Malonyl-[acyl-carrier protein] → Acyl carrier protein + Acetoacetyl-ACP + CO2  (cytoplasm)
   Genes: fabB or fabF

38. Acetyl-CoA ACP transacylase, EC 2.3.1.38
   Acyl carrier protein + acetyl-CoA(4-) ⇌ Acetyl-ACP + coenzyme A(4-)  (cytoplasm)
   Genes: acpP and fabH

39. Malonyl-CoA-ACP transacylase, EC 2.3.1.39
   Acyl carrier protein + malonyl-CoA(5-) ⇌ coenzyme A(4-) + Malonyl-[acyl-carrier protein]  (cytoplasm)
   Genes: acpP and fabD

40. beta-ketoacyl-ACP synthase (2)
   acetyl-CoA(4-) + hydron + Malonyl-[acyl-carrier protein] → Acetoacetyl-ACP + CO2 + coenzyme A(4-)  (cytoplasm)
   Genes: fabH

41. Malonyl-ACP decarboxylase
   hydron + Malonyl-[acyl-carrier protein] → Acetyl-ACP + CO2  (cytoplasm)
   Genes: fabB

Subsystem: Membrane Lipid Metabolism